Phosphatidylcholine Biosynthesis PC(18:2(9Z,12Z)/15:0) (SMP0150159, PW151828)

Organism: Bos taurus
Category: Metabolite Pathway / Metabolic
Propagated by homology from SMP0014449

Description
Phosphatidylcholines (PC) are a class of phospholipids that incorporate a phosphocholine headgroup into a diacylglycerol backbone. They are the most abundant phospholipid in eukaryotic cell membranes and has both structural and signalling roles. In eukaryotes, there exist two phosphatidylcholine biosynthesis pathways: the Kennedy pathway and the methylation pathway. The Kennedy pathway begins with the direct phosphorylation of free choline into phosphocholine followed by conversion into CDP-choline and subsequently phosphatidylcholine. It is the major synthesis route in animals. The methylation pathway involves the 3 successive methylations of phosphatidylethanolamine to form phosphatidylcholine. The first reaction of the Kennedy pathway involves the cytosol-localized enzyme choline/ethanolamine kinase catalyzing the conversion of choline into phosphocholine. Second, choline-phosphate cytidylyltransferase, localized to the endoplasmic reticulum membrane, catalyzes the conversion of phosphocholine to CDP-choline. Last, choline/ethanolaminephosphotransferase catalyzes phosphatidylcholine biosynthesis from CDP-choline. It requires either magnesium or manganese ions as cofactors. A parallel Kennedy pathway forms phosphatidylethanolamine from ethanolamine - the only difference being a different enzyme, ethanolamine-phosphate cytidylyltransferase, catalyzing the second step. Phosphatidylethanolamine is also synthesized from phosphatidylserine in the mitochondrial membrane by phosphatidylserine decarboxylase. Phosphatidylethanolamine funnels into the methylation pathway in which phosphatidylethanolamine N-methyltransferase (PEMT) then catalyzes three sequential N-methylation steps to convert phosphatidylethanolamine to phosphatidylcholine. PEMT uses S-adenosyl-L-methionine as a methyl donor.

Proteins
Ethanolamine-phosphate cytidylyltransferase (PCYT2, Q5EA75); Phosphatidylethanolamine N-methyltransferase (PEMT, Q7YRH6); Choline-phosphate cytidylyltransferase; Choline/ethanolamine kinase; Choline/EthanolaminePhosphoTransferase

Genes in the diagram
CHKA, CHPT1

Metabolites
Adenosine diphosphate; Adenosine triphosphate; Carbon dioxide; CDP-Choline; CDP-ethanolamine; Choline; Cytidine monophosphate; Cytidine triphosphate; DG(18:2(9Z,12Z)/15:0/0:0); Ethanolamine; Hydrogen Ion; O-Phosphoethanolamine; PC(18:2(9Z,12Z)/15:0); PE(18:2(9Z,12Z)/15:0); PE-NMe(18:2(9Z,12Z)/15:0); PE-NMe2(18:2(9Z,12Z)/15:0); Phosphorylcholine; PS(18:2(9Z,12Z)/15:0); Pyrophosphate; S-Adenosylhomocysteine; S-Adenosylmethionine

Reactions among these elements
1. Ethanolamine + Adenosine triphosphate => O-Phosphoethanolamine + Adenosine diphosphate + Hydrogen Ion; enzyme: Choline/ethanolamine kinase
2. Cytidine triphosphate + O-Phosphoethanolamine => Pyrophosphate + CDP-ethanolamine; enzyme: Ethanolamine-phosphate cytidylyltransferase (PCYT2)
3. CDP-ethanolamine + DG(18:2(9Z,12Z)/15:0/0:0) => Cytidine monophosphate + PE(18:2(9Z,12Z)/15:0); enzyme: Choline/ethanolaminephosphotransferase
4. S-Adenosylmethionine + PE(18:2(9Z,12Z)/15:0) => S-Adenosylhomocysteine + PE-NMe(18:2(9Z,12Z)/15:0); enzyme: Phosphatidylethanolamine N-methyltransferase
5. PE-NMe(18:2(9Z,12Z)/15:0) + S-Adenosylmethionine => PE-NMe2(18:2(9Z,12Z)/15:0) + S-Adenosylhomocysteine; enzyme: Phosphatidylethanolamine N-methyltransferase
6. S-Adenosylmethionine + PE-NMe2(18:2(9Z,12Z)/15:0) => S-Adenosylhomocysteine + PC(18:2(9Z,12Z)/15:0); enzyme: Phosphatidylethanolamine N-methyltransferase
7. Choline + Adenosine triphosphate => Phosphorylcholine + Adenosine diphosphate; enzyme: Choline/ethanolamine kinase
8. Phosphorylcholine + Cytidine triphosphate + Hydrogen Ion => CDP-Choline + Pyrophosphate; enzyme: Choline-phosphate cytidylyltransferase (PCYT2)
9. CDP-Choline + DG(18:2(9Z,12Z)/15:0/0:0) => Cytidine monophosphate + Hydrogen Ion + PC(18:2(9Z,12Z)/15:0); enzyme: Choline/ethanolaminephosphotransferase
10. Phosphorylcholine => CDP-Choline; enzyme: Choline-phosphate cytidylyltransferase A (PCYT2)
11. PS(18:2(9Z,12Z)/15:0) => PE(18:2(9Z,12Z)/15:0) + Carbon dioxide; enzyme: Phosphatidylserine decarboxylase

References
PMID 16305752, PMID 19393038, PMID 6859873